One subsystem of GCF_020709275.1 (pascalaldo/bigg_models_data), a genome-scale metabolic model of an organism or community that the file does not name: 6 reactions and 25 genes.
The model file names no subsystems; reactions are grouped by the subsystem or pathway that their identifiers have in BiGG, VMH, KEGG or MetaCyc, so a group may be only a fragment of its pathway.

- Cellobiose [extracellular space] + 2 H+ [cytosol] + Phosphoenolpyruvate [cytosol] → Cellobiose 6 phosphate C12H21O14P [cytosol] + Pyruvate [cytosol]. CELLBpts_2, encoded by CLOINNGCF_020709275_03075 or CLOINNGCF_020709275_11310 or (CLOINNGCF_020709275_01060 and CLOINNGCF_020709275_08780 and CLOINNGCF_020709275_08785) or (CLOINNGCF_020709275_01060 and CLOINNGCF_020709275_19005 and CLOINNGCF_020709275_19045) or (CLOINNGCF_020709275_03075 and CLOINNGCF_020709275_03080 and CLOINNGCF_020709275_09410).
- Diacetylchitobiose [extracellular space] + Phosphoenolpyruvate [cytosol] → Diacetylchitobiose-6-phosphate [cytosol] + Pyruvate [cytosol]. DACHpts, encoded by CLOINNGCF_020709275_10385 and CLOINNGCF_020709275_10390 and CLOINNGCF_020709275_10395.
- L-fuculose [extracellular space] + Phosphoenolpyruvate [cytosol] → L-Fuculose 1-phosphate [cytosol] + Pyruvate [cytosol]. FUCpts, no gene assigned.
- Alpha D-glucose [extracellular space] + Phosphoenolpyruvate [cytosol] → Alpha-D-glucose 6 phosphate [cytosol] + Pyruvate [cytosol]. GLCADpts, encoded by CLOINNGCF_020709275_00200 or CLOINNGCF_020709275_07075 or CLOINNGCF_020709275_07090 or CLOINNGCF_020709275_19305 or (CLOINNGCF_020709275_00210 and CLOINNGCF_020709275_07075).
- Phosphoenolpyruvate [cytosol] + D-Sorbitol [extracellular space] → Pyruvate [cytosol] + D-Sorbitol 6-phosphate [cytosol]. D-sorbitol transport via PEP:Pyr PTS, encoded by (CLOINNGCF_020709275_02820 and CLOINNGCF_020709275_13210) or (CLOINNGCF_020709275_10715 and CLOINNGCF_020709275_16815 and CLOINNGCF_020709275_16820) or (CLOINNGCF_020709275_10685 and CLOINNGCF_020709275_16815 and CLOINNGCF_020709275_16820 and CLOINNGCF_020709275_16825).
- Phosphoenolpyruvate [cytosol] + Tagatose [extracellular space] → Pyruvate [cytosol] + D-Tagatose 6-phosphate [cytosol]. TGTpts, encoded by CLOINNGCF_020709275_06785.

Subsystem: PEP-dependent transporter